AGORA2 Blautia torques ERR2230104: Urea cycle
Organism: Blautia torques ERR2230104
6 reactions and 4 genes.

- Acetyl-CoA + L-glutamate => N-acetyl-L-glutamate(2-) + Coenzyme A + proton in the cytosol. N-acetylglutamate synthase (EC 2.3.1.1), encoded by ERR2230104.contigs.RAST.CDS.2530.
- 2-acetamido-5-oxopentanoate + Nicotinamide adenine dinucleotide phosphate + hydrogenphosphate <=> N-acetyl-L-gamma-glutamyl phosphate(3-) + proton + Nicotinamide adenine dinucleotide phosphate - reduced in the cytosol. N-acetyl-g-glutamyl-phosphate reductase (EC 1.2.1.38), encoded by ERR2230104.contigs.RAST.CDS.2538.
- L-Glutamate 5-semialdehyde => 1-Pyrroline-5-carboxylate + Water + proton in the cytosol. L-Glutamate 5-Semialdehyde Dehydratase (Spontaneous), no gene assigned.
- Carbamoyl phosphate + Ornithine <=> L-citrulline + proton + hydrogenphosphate in the cytosol. ornithine carbamoyltransferase (EC 2.1.3.3), encoded by ERR2230104.contigs.RAST.CDS.774.
- proton + Ornithine => Carbon dioxide + Putrescine in the cytosol. Ornithine Decarboxylase (EC 4.1.1.17), encoded by ERR2230104.contigs.RAST.CDS.474.
- S-Adenosylmethioninamine + Putrescine => 5-Methylthioadenosine + proton + Spermidine in the cytosol. Spermidine Synthase (EC 2.5.1.16), no gene assigned.